Organism: Homo sapiens
Category: Metabolic

## Summary
A triglyceride (TG, triacylglycerol, TAG, or triacylglyceride) is an ester derived from glycerol and three fatty acids. Triglycerides are the main constituents of body fat in humans and other animals, as well as vegetable fat. They are also present in the blood to enable the bidirectional transference of adipose fat and blood glucose from the liver, and are a major component of human skin oils. (Wikipedia) De novo biosynthesis of triglycerides is also known as the phosphatidic acid pathway, and it is mainly associated with the liver and adipose tissue. All membrane-localized enzymes are coloured dark green in the image. First, dihydroxyacetone phosphate (or glycerone phosphate) from glycolysis is used by the cytosolic enzyme glycerol-3-phosphate dehydrogenase [NAD(+)] to synthesize sn-glycerol 3-phosphate. Second, the mitochondrial outer membrane enzyme glycerol-3-phosphate acyltransferase esterifies an acyl-group to the sn-1 position of sn-glycerol 3-phosphate to form 1-acyl-sn-glycerol 3-phosphate (lysophosphatidic acid or LPA). The next three steps are localized to the endoplasmic reticulum membrane. The enzyme 1-acyl-sn-glycerol-3-phosphate acyltransferase converts LPA into phosphatidic acid (1,2-diacyl-sn-glycerol 3-phosphate) by esterifying an acyl-group to the sn-2 position of the glycerol backbone. Next, magnesium-dependent phosphatidate phosphatase catalyzes the conversion of phosphatidic acid into diacylglycerol. Last, the enzyme diacylglycerol O-acyltransferase synthesizes triacylglycerol from diacylglycerol and a fatty acyl-CoA.

## Steps
1. NADH + Dihydroxyacetone phosphate + Hydrogen Ion => NAD + Glycerol 3-phosphate; enzyme: Glycerol-3-phosphate dehydrogenase [NAD(+)], cytoplasmic (GPD1)
2. Octanoyl-CoA + Glycerol 3-phosphate => Coenzyme A + LPA(8:0/0:0); enzyme: Glycerol-3-phosphate acyltransferase 1, mitochondrial (GPAM)
3. LPA(8:0/0:0) + Tridecanoyl-CoA => Coenzyme A + PA(8:0/13:0); enzyme: 1-acyl-sn-glycerol-3-phosphate acyltransferase alpha (AGPAT1)
4. Water + PA(8:0/13:0) => DG(8:0/13:0/0:0) + Phosphate; enzyme: Phosphatidate phosphatase LPIN1 (LPIN1)
5. DG(8:0/13:0/0:0) + Isohexadecanoyl-CoA => Coenzyme A + TG(8:0/13:0/i-16:0); enzyme: Diacylglycerol O-acyltransferase 1 (DGAT1)

## Linked pathways
Glycolysis via Dihydroxyacetone phosphate

## Proteins
Glycerol-3-phosphate acyltransferase 1, mitochondrial (GPAM, Q9HCL2); Glycerol-3-phosphate dehydrogenase [NAD(+)], cytoplasmic (GPD1, P21695); 1-acyl-sn-glycerol-3-phosphate acyltransferase alpha (AGPAT1, Q99943); Diacylglycerol O-acyltransferase 1 (DGAT1, O75907); Phosphatidate phosphatase LPIN1 (LPIN1, Q14693)

## Metabolites
Coenzyme A; DG(8:0/13:0/0:0); Dihydroxyacetone phosphate; Glycerol 3-phosphate; Hydrogen Ion; Isohexadecanoyl-CoA; LPA(8:0/0:0); NAD; NADH; Octanoyl-CoA; PA(8:0/13:0); Phosphate; TG(8:0/13:0/i-16:0); Tridecanoyl-CoA; Water

## References
PMID 18238778, PMID 21873652, PMID 16214399, PMID 8944226, PMID 24549054, PMID 7772607, PMID 14702039, PMID 17974005

Pathway: De Novo Triacylglycerol Biosynthesis TG(8:0/13:0/i-16:0) (SMP0037194, PW038097)